One subsystem of Lactobacillus kimchicus JCM 15530 (Tjmoutinho/Lactobacillus), a genome-scale metabolic model of Secundilactobacillus kimchicus JCM 15530: 10 reactions and 9 genes.
The model file names no subsystems; reactions are grouped by the subsystem or pathway that their identifiers have in BiGG, VMH, KEGG or MetaCyc, so a group may be only a fragment of its pathway.

1. 2-amino-4-hydroxy-6-(D-erythro-1,2,3-trihydroxypropyl)-7,8-dihydropteridine glycolaldehyde-lyase, EC 4.1.2.25
   Dihydroneopterin ⇌ Glycolaldehyde + 6-hydroxymethyl dihydropterin  (cytosol)
   Genes: 1302272_._4_._peg_._4147

2. ATP:2-amino-4-hydroxy-6-hydroxymethyl-7,8-dihydropteridine 6'-pyrophosphotransferase, EC 2.7.6.3
   ATP + 6-hydroxymethyl dihydropterin ⇌ AMP + H+ + 2-Amino-4-hydroxy-6-hydroxymethyl-7-8-dihydropteridinediphosphate  (cytosol)
   Genes: 1302272_._4_._peg_._4146

3. 2-amino-4-hydroxy-6-hydroxymethyl-7,8-dihydropteridine-diphosphate:4-aminobenzoate 2-amino-4-hydroxydihydropteridine-6-methenyltransferase, EC 2.5.1.15
   ABEE + 2-Amino-4-hydroxy-6-hydroxymethyl-7-8-dihydropteridinediphosphate → PPi + H+ + Dihydropteroate  (cytosol)
   Genes: 1302272_._4_._peg_._4141 or (1302272_._4_._peg_._4132 or 1302272_._4_._peg_._4133)

4. 2-amino-4-hydroxy-6-hydroxymethyl-7,8-dihydropteridine:4-aminobenzoate 2-amino-4-hydroxydihydropteridine-6-methenyltransferase, EC 2.5.1.15
   ABEE + 6-hydroxymethyl dihydropterin ⇌ H2O + Dihydropteroate  (cytosol)
   Genes: 1302272_._4_._peg_._4141 or (1302272_._4_._peg_._4132 or 1302272_._4_._peg_._4133)

5. 7,8-dihydropteroate:L-glutamate ligase (ADP-forming), EC 6.3.2.12, 6.3.2.17
   ATP + L-Glutamate + Dihydropteroate → ADP + Phosphate + H+ + Dihydrofolate  (cytosol)
   Genes: (1302272_._4_._peg_._3560 or 1302272_._4_._peg_._3561 or 1302272_._4_._peg_._4144) and (1302272_._4_._peg_._3560 or 1302272_._4_._peg_._3561 or 1302272_._4_._peg_._4144)

6. GTP 8,9-hydrolase, EC 3.5.4.16
   H2O + GTP → Formamidopyrimidine nucleoside triphosphate  (cytosol)
   Genes: 1302272_._4_._peg_._4145

7. formamidopyrimidine nucleoside triphosphate amidohydrolase, EC 3.5.4.16
   H2O + Formamidopyrimidine nucleoside triphosphate ⇌ Formate + H+ + 2,5-Diaminopyrimidine nucleoside triphosphate  (cytosol)
   Genes: 1302272_._4_._peg_._4145

8. 2,5-Diaminopyrimidine nucleoside triphosphate mutase, EC 3.5.4.16
   2,5-Diaminopyrimidine nucleoside triphosphate ⇌ 2,5-Diamino-6-(5'-triphosphoryl-3',4'-trihydroxy-2'-oxopentyl)- amino-4-oxopyrimidine  (cytosol)
   Genes: 1302272_._4_._peg_._4145

9. 2-Amino-4-hydroxy-6-(erythro-1,2,3-trihydroxypropyl) dihydropteridine triphosphate hydrolase, EC 3.5.4.16
   2,5-Diamino-6-(5'-triphosphoryl-3',4'-trihydroxy-2'-oxopentyl)- amino-4-oxopyrimidine → H2O + 7,8-Dihydroneopterin 3'-triphosphate  (cytosol)
   Genes: 1302272_._4_._peg_._4145

10. Tetrahydrofolate:L-glutamate gamma-ligase (ADP-forming), EC 6.3.2.17
   ATP + L-Glutamate + Tetrahydrofolate → ADP + Phosphate + H+ + THF-L-glutamate  (cytosol)
   Genes: (1302272_._4_._peg_._3560 or 1302272_._4_._peg_._3561 or 1302272_._4_._peg_._4144) and (1302272_._4_._peg_._3560 or 1302272_._4_._peg_._3561 or 1302272_._4_._peg_._4144)

Genes: 1302272_._4_._peg_._4141, 1302272_._4_._peg_._4132, 1302272_._4_._peg_._4133, 1302272_._4_._peg_._4147, 1302272_._4_._peg_._4145, 1302272_._4_._peg_._4146, 1302272_._4_._peg_._3560, 1302272_._4_._peg_._3561, 1302272_._4_._peg_._4144

Subsystem: Folate biosynthesis